One subsystem of Generated by homology with MetaCyc database (JunGeng/Microbiota-D3), a genome-scale metabolic model of Streptococcus gallolyticus subsp. gallolyticus DSM 16831: 6 reactions and 6 genes.

reaction | equation | compartment | EC | gene rule | PMID
N-acetylglucosamine-6-phosphate deacetylase | N-Acetyl-D-glucosamine 6-phosphate + H2O → acetate + D-Glucosamine phosphate | system | 3.5.1.25 | WP_013642708.1 | -
phosphoglucosamine mutase | D-Glucosamine phosphate ⇌ alpha-D-glucosamine 1-phosphate | system | 5.4.2.10 | glmM | -
glucosamine-1-phosphate N-acetyltransferase;glucosamine-1-phosphate acetyltransferase | acetyl-CoA + alpha-D-glucosamine 1-phosphate → CoA + N-acetyl-alpha-D-glucosamine 1-phosphate + H+ | system | 2.3.1.157 | glmU | -
UDP-N-acetylglucosamine pyrophosphorylase;N-acetylglucosamine-1-phosphate uridylyltransferase;N-acetylglucosamine-1-phosphate uridyltransferase;UDP-N-acetylglucosamine diphosphorylase | N-acetyl-alpha-D-glucosamine 1-phosphate + H+ + UTP → diphosphate + UDP-N-acetyl-alpha-D-glucosamine | system | 2.7.7.23 | glmU | -
UDP-N-acetylglucosamine 1-carboxyvinyltransferase;UDP-N-acetylglucosamine enolpyruvyl transferase | phosphoenolpyruvate + UDP-N-acetyl-alpha-D-glucosamine → phosphate + UDP-N-acetyl-alpha-D-glucosamine-enolpyruvate | system | 2.5.1.7 | WP_061458497.1 or WP_077496593.1 | -
UDP-N-acetylenolpyruvylglucosamine reductase;UDP-N-acetylenolpyruvoylglucosamine reductase | NADPH + H+ + UDP-N-acetyl-alpha-D-glucosamine-enolpyruvate → NADP+ + UDP-N-acetyl-alpha-D-muramate | system | 1.3.1.98 | murB | -

Subsystem: anhydromuropeptides recycling I